Path2Models BMID000000140903: Styrene degradation
Organism: Desulfotomaculum ruminis (strain ATCC 23193 / DSM 2154 / NCIB 8452 / DL)
1 reaction and 1 gene.
The model assigns no subsystems; reactions are grouped by the KEGG pathway of their KEGG reaction, so a group may be only a fragment of its pathway. Arrows are two-way because the pipeline did not curate directions.

- H2O + acrylamide ⇌ acrylate + NH4(+) in the intracellular. R05551 (EC 3.5.1.4, 3.5.1.49), encoded by MetaCyc_GCNL_1526_MONOMER.